One subsystem of Model Exported from COBRA Toolbox (emilpaulitz/PCM), a genome-scale metabolic model of an organism or community that the file does not name: 152 reactions and 2 genes (part 1 of 2).

1. phytyl ester synthase, EC 2.3.1.-
   [FA0706] 16:0-acp [Hexadecanoyl-[acyl-carrier-protein]] [chloroplast] + [GL0201] DG(16:0/16:0) [chloroplastMembrane] -> holo-[acyl-carrier-protein] [chloroplast] + [GL0301] TG(16:0/16:0/16:0) [plastoglobuli]
   Genes: ATTaz_0_1G50320 or ATTaz_0_3G35880

2. phytyl ester synthase, EC 2.3.1.-
   [FA0706] 16:0-acp [Hexadecanoyl-[acyl-carrier-protein]] [chloroplast] + [GL0201] DG(18:1(9Z)/16:2(7Z,10Z)), prokaryotic [chloroplastMembrane] -> holo-[acyl-carrier-protein] [chloroplast] + [GL0301] TG(16:0_16:2(7Z,10Z)_18:1(9Z)) [plastoglobuli]
   Genes: ATTaz_0_1G50320 or ATTaz_0_3G35880

3. phytyl ester synthase, EC 2.3.1.-
   [FA0706] 18:1(9Z)-acp [Oleoyl-(acyl-carrier-protein)] [chloroplast] + [GL0201] DG(16:2(7Z,10Z)/16:2(7Z,10Z)) [chloroplastMembrane] -> holo-[acyl-carrier-protein] [chloroplast] + [GL0301] TG(16:2(7Z,10Z)_16:2(7Z,10Z)_18:1(9Z)) [plastoglobuli]
   Genes: ATTaz_0_1G50320 or ATTaz_0_3G35880

4. phytyl ester synthase, EC 2.3.1.-
   [FA0706] 18:1(9Z)-acp [Oleoyl-(acyl-carrier-protein)] [chloroplast] + [GL0201] DG(16:2(7Z,10Z)/16:3(7Z,10Z,13Z)) [chloroplastMembrane] -> holo-[acyl-carrier-protein] [chloroplast] + [GL0301] TG(16:2(7Z,10Z)_16:3(7Z,10Z,13Z)_18:1(9Z)) [plastoglobuli]
   Genes: ATTaz_0_1G50320 or ATTaz_0_3G35880

5. phytyl ester synthase, EC 2.3.1.-
   [FA0706] 18:1(9Z)-acp [Oleoyl-(acyl-carrier-protein)] [chloroplast] + [GL0201] DG(18:1(9Z)/16:0), prokaryotic [chloroplastMembrane] -> holo-[acyl-carrier-protein] [chloroplast] + [GL0301] TG(18:1(9Z)/16:0/18:1(9Z)) [plastoglobuli]
   Genes: ATTaz_0_1G50320 or ATTaz_0_3G35880

6. phytyl ester synthase, EC 2.3.1.-
   [FA0706] 18:1(9Z)-acp [Oleoyl-(acyl-carrier-protein)] [chloroplast] + [GL0201] DG(18:1(9Z)/16:1(7Z)), prokaryotic [chloroplastMembrane] -> holo-[acyl-carrier-protein] [chloroplast] + [GL0301] TG(18:1(9Z)/16:1(7Z)/18:1(9Z)) [plastoglobuli]
   Genes: ATTaz_0_1G50320 or ATTaz_0_3G35880

7. phytyl ester synthase, EC 2.3.1.-
   [FA0706] 18:1(9Z)-acp [Oleoyl-(acyl-carrier-protein)] [chloroplast] + [GL0201] DG(16:0/18:3(9Z,12Z,15Z)), eukaryotic [chloroplastMembrane] -> holo-[acyl-carrier-protein] [chloroplast] + [GL0301] TG(16:0_18:1(9Z)_18:3(9Z,12Z,15Z)) [plastoglobuli]
   Genes: ATTaz_0_1G50320 or ATTaz_0_3G35880

8. phytyl ester synthase, EC 2.3.1.-
   [FA0706] 18:1(9Z)-acp [Oleoyl-(acyl-carrier-protein)] [chloroplast] + [GL0201] DG(18:1(9Z)/16:2(7Z,10Z)), prokaryotic [chloroplastMembrane] -> holo-[acyl-carrier-protein] [chloroplast] + [GL0301] TG(18:1(9Z)/16:2(7Z,10Z)/18:1(9Z)) [plastoglobuli]
   Genes: ATTaz_0_1G50320 or ATTaz_0_3G35880

9. phytyl ester synthase, EC 2.3.1.-
   [FA0706] 18:1(9Z)-acp [Oleoyl-(acyl-carrier-protein)] [chloroplast] + [GL0201] DG(18:2(9Z,12Z)/16:1(7Z)), prokaryotic [chloroplastMembrane] -> holo-[acyl-carrier-protein] [chloroplast] + [GL0301] TG(16:1(7Z)_18:1(9Z)_18:2(9Z,12Z)) [plastoglobuli]
   Genes: ATTaz_0_1G50320 or ATTaz_0_3G35880

10. phytyl ester synthase, EC 2.3.1.-
   [FA0706] 18:1(9Z)-acp [Oleoyl-(acyl-carrier-protein)] [chloroplast] + [GL0201] DG(18:2(9Z,12Z)/16:2(7Z,10Z)), prokaryotic [chloroplastMembrane] -> holo-[acyl-carrier-protein] [chloroplast] + [GL0301] TG(16:2(7Z,10Z)_18:1(9Z)_18:2(9Z,12Z)) [plastoglobuli]
   Genes: ATTaz_0_1G50320 or ATTaz_0_3G35880

11. phytyl ester synthase, EC 2.3.1.-
   [FA0706] 18:1(9Z)-acp [Oleoyl-(acyl-carrier-protein)] [chloroplast] + [GL0201] DG(18:2(9Z,12Z)/16:3(7Z,10Z,13Z)), prokaryotic [chloroplastMembrane] -> holo-[acyl-carrier-protein] [chloroplast] + [GL0301] TG(16:3(7Z,10Z,13Z)_18:1(9Z)_18:2(9Z,12Z)) [plastoglobuli]
   Genes: ATTaz_0_1G50320 or ATTaz_0_3G35880

12. phytyl ester synthase, EC 2.3.1.-
   [FA0706] 18:1(9Z)-acp [Oleoyl-(acyl-carrier-protein)] [chloroplast] + [GL0201] DG(18:3(9Z,12Z,15Z)/16:2(7Z,10Z)), prokaryotic [chloroplastMembrane] -> holo-[acyl-carrier-protein] [chloroplast] + [GL0301] TG(16:2(7Z,10Z)_18:1(9Z)_18:3(9Z,12Z,15Z)) [plastoglobuli]
   Genes: ATTaz_0_1G50320 or ATTaz_0_3G35880

13. phytyl ester synthase, EC 2.3.1.-
   [FA0706] 16:0-acp [Hexadecanoyl-[acyl-carrier-protein]] [chloroplast] + [GL0201] DG(18:2(9Z,12Z)/16:1(7Z)), prokaryotic [chloroplastMembrane] -> holo-[acyl-carrier-protein] [chloroplast] + [GL0301] TG(16:0_16:1(7Z)_18:2(9Z,12Z)) [plastoglobuli]
   Genes: ATTaz_0_1G50320 or ATTaz_0_3G35880

14. phytyl ester synthase, EC 2.3.1.-
   [FA0706] 18:1(9Z)-acp [Oleoyl-(acyl-carrier-protein)] [chloroplast] + [GL0201] DG(18:3(9Z,12Z,15Z)/16:3(7Z,10Z,13Z)), prokaryotic [chloroplastMembrane] -> holo-[acyl-carrier-protein] [chloroplast] + [GL0301] TG(18:3(9Z,12Z,15Z)/16:3(7Z,10Z,13Z)/18:1(9Z)) [plastoglobuli]
   Genes: ATTaz_0_1G50320 or ATTaz_0_3G35880

15. phytyl ester synthase, EC 2.3.1.-
   [FA0706] 18:1(9Z)-acp [Oleoyl-(acyl-carrier-protein)] [chloroplast] + [GL0201] DG(18:1(9Z)_18:2(9Z,12Z)) [chloroplastMembrane] -> holo-[acyl-carrier-protein] [chloroplast] + [GL0301] TG(18:1(9Z)/18:2(9Z,12Z)/18:1(9Z)) [plastoglobuli]
   Genes: ATTaz_0_1G50320 or ATTaz_0_3G35880

16. phytyl ester synthase, EC 2.3.1.-
   [FA0706] 18:1(9Z)-acp [Oleoyl-(acyl-carrier-protein)] [chloroplast] + [GL0201] DG(18:2(9Z,12Z)/18:2(9Z,12Z)) [chloroplastMembrane] -> holo-[acyl-carrier-protein] [chloroplast] + [GL0301] TG(18:1(9Z)_18:2(9Z,12Z)_18:2(9Z,12Z)) [plastoglobuli]
   Genes: ATTaz_0_1G50320 or ATTaz_0_3G35880

17. phytyl ester synthase, EC 2.3.1.-
   [FA0706] 18:1(9Z)-acp [Oleoyl-(acyl-carrier-protein)] [chloroplast] + [GL0201] DG(18:2(9Z,12Z)_18:3(9Z,12Z,15Z)) [chloroplastMembrane] -> holo-[acyl-carrier-protein] [chloroplast] + [GL0301] TG(18:1(9Z)_18:2(9Z,12Z)_18:3(9Z,12Z,15Z)) [plastoglobuli]
   Genes: ATTaz_0_1G50320 or ATTaz_0_3G35880

18. phytyl ester synthase, EC 2.3.1.-
   [FA0706] 18:1(9Z)-acp [Oleoyl-(acyl-carrier-protein)] [chloroplast] + [GL0201] DG(18:3(9Z,12Z,15Z)/18:3(9Z,12Z,15Z)) [chloroplastMembrane] -> holo-[acyl-carrier-protein] [chloroplast] + [GL0301] TG(18:3(9Z,12Z,15Z)/18:3(9Z,12Z,15Z)/18:1(9Z)) [plastoglobuli]
   Genes: ATTaz_0_1G50320 or ATTaz_0_3G35880

19. phytyl ester synthase, EC 2.3.1.-
   [FA0705] CoA 18:2(9Z,12Z) [Linoleoyl-CoA] [chloroplastMembrane] + [GL0201] DG(16:0/16:0) [chloroplastMembrane] -> CoA [chloroplast] + [GL0301] TG(16:0/16:0/18:2(9Z,12Z)) [plastoglobuli]
   Genes: ATTaz_0_1G50320 or ATTaz_0_3G35880

20. phytyl ester synthase, EC 2.3.1.-
   [FA0705] CoA 18:2(9Z,12Z) [Linoleoyl-CoA] [chloroplastMembrane] + [GL0201] DG(16:1(7Z)_16:0) [chloroplastMembrane] -> CoA [chloroplast] + [GL0301] TG(16:0_16:1(7Z)_18:2(9Z,12Z)) [plastoglobuli]
   Genes: ATTaz_0_1G50320 or ATTaz_0_3G35880

21. phytyl ester synthase, EC 2.3.1.-
   [FA0705] CoA 18:2(9Z,12Z) [Linoleoyl-CoA] [chloroplastMembrane] + [GL0201] DG(16:1(7Z)/16:1(7Z)) [chloroplastMembrane] -> CoA [chloroplast] + [GL0301] TG(16:1(7Z)_16:1(7Z)_18:2(9Z,12Z)) [plastoglobuli]
   Genes: ATTaz_0_1G50320 or ATTaz_0_3G35880

22. phytyl ester synthase, EC 2.3.1.-
   [FA0705] CoA 18:2(9Z,12Z) [Linoleoyl-CoA] [chloroplastMembrane] + [GL0201] DG(16:1(7Z)_16:2(7Z,10Z)) [chloroplastMembrane] -> CoA [chloroplast] + [GL0301] TG(16:1(7Z)_16:2(7Z,10Z)_18:2(9Z,12Z)) [plastoglobuli]
   Genes: ATTaz_0_1G50320 or ATTaz_0_3G35880

23. phytyl ester synthase, EC 2.3.1.-
   [FA0705] CoA 18:2(9Z,12Z) [Linoleoyl-CoA] [chloroplastMembrane] + [GL0201] DG(16:2(7Z,10Z)/16:2(7Z,10Z)) [chloroplastMembrane] -> CoA [chloroplast] + [GL0301] TG(16:2(7Z,10Z)_16:2(7Z,10Z)_18:2(9Z,12Z)) [plastoglobuli]
   Genes: ATTaz_0_1G50320 or ATTaz_0_3G35880

24. phytyl ester synthase, EC 2.3.1.-
   [FA0706] 16:0-acp [Hexadecanoyl-[acyl-carrier-protein]] [chloroplast] + [GL0201] DG(18:2(9Z,12Z)/16:2(7Z,10Z)), prokaryotic [chloroplastMembrane] -> holo-[acyl-carrier-protein] [chloroplast] + [GL0301] TG(18:2(9Z,12Z)/16:2(7Z,10Z)/16:0) [plastoglobuli]
   Genes: ATTaz_0_1G50320 or ATTaz_0_3G35880

25. phytyl ester synthase, EC 2.3.1.-
   [FA0705] CoA 18:2(9Z,12Z) [Linoleoyl-CoA] [chloroplastMembrane] + [GL0201] DG(16:2(7Z,10Z)/16:3(7Z,10Z,13Z)) [chloroplastMembrane] -> CoA [chloroplast] + [GL0301] TG(16:2(7Z,10Z)_16:3(7Z,10Z,13Z)_18:2(9Z,12Z)) [plastoglobuli]
   Genes: ATTaz_0_1G50320 or ATTaz_0_3G35880

26. phytyl ester synthase, EC 2.3.1.-
   [FA0705] CoA 18:2(9Z,12Z) [Linoleoyl-CoA] [chloroplastMembrane] + [GL0201] DG(18:1(9Z)/16:0), prokaryotic [chloroplastMembrane] -> CoA [chloroplast] + [GL0301] TG(16:0_18:1(9Z)_18:2(9Z,12Z)) [plastoglobuli]
   Genes: ATTaz_0_1G50320 or ATTaz_0_3G35880

27. phytyl ester synthase, EC 2.3.1.-
   [FA0705] CoA 18:2(9Z,12Z) [Linoleoyl-CoA] [chloroplastMembrane] + [GL0201] DG(18:1(9Z)/16:1(7Z)), prokaryotic [chloroplastMembrane] -> CoA [chloroplast] + [GL0301] TG(16:1(7Z)_18:1(9Z)_18:2(9Z,12Z)) [plastoglobuli]
   Genes: ATTaz_0_1G50320 or ATTaz_0_3G35880

28. phytyl ester synthase, EC 2.3.1.-
   [FA0705] CoA 18:2(9Z,12Z) [Linoleoyl-CoA] [chloroplastMembrane] + [GL0201] DG(16:0/18:3(9Z,12Z,15Z)), eukaryotic [chloroplastMembrane] -> CoA [chloroplast] + [GL0301] TG(16:0_18:2(9Z,12Z)_18:3(9Z,12Z,15Z)) [plastoglobuli]
   Genes: ATTaz_0_1G50320 or ATTaz_0_3G35880

29. phytyl ester synthase, EC 2.3.1.-
   [FA0705] CoA 18:2(9Z,12Z) [Linoleoyl-CoA] [chloroplastMembrane] + [GL0201] DG(18:1(9Z)/16:2(7Z,10Z)), prokaryotic [chloroplastMembrane] -> CoA [chloroplast] + [GL0301] TG(16:2(7Z,10Z)_18:1(9Z)_18:2(9Z,12Z)) [plastoglobuli]
   Genes: ATTaz_0_1G50320 or ATTaz_0_3G35880

30. phytyl ester synthase, EC 2.3.1.-
   [FA0705] CoA 18:2(9Z,12Z) [Linoleoyl-CoA] [chloroplastMembrane] + [GL0201] DG(18:2(9Z,12Z)/16:1(7Z)), prokaryotic [chloroplastMembrane] -> CoA [chloroplast] + [GL0301] TG(16:1(7Z)_18:2(9Z,12Z)_18:2(9Z,12Z)) [plastoglobuli]
   Genes: ATTaz_0_1G50320 or ATTaz_0_3G35880

31. phytyl ester synthase, EC 2.3.1.-
   [FA0705] CoA 18:2(9Z,12Z) [Linoleoyl-CoA] [chloroplastMembrane] + [GL0201] DG(18:2(9Z,12Z)/16:2(7Z,10Z)), prokaryotic [chloroplastMembrane] -> CoA [chloroplast] + [GL0301] TG(16:2(7Z,10Z)_18:2(9Z,12Z)_18:2(9Z,12Z)) [plastoglobuli]
   Genes: ATTaz_0_1G50320 or ATTaz_0_3G35880

32. phytyl ester synthase, EC 2.3.1.-
   [FA0705] CoA 18:2(9Z,12Z) [Linoleoyl-CoA] [chloroplastMembrane] + [GL0201] DG(18:2(9Z,12Z)/16:3(7Z,10Z,13Z)), prokaryotic [chloroplastMembrane] -> CoA [chloroplast] + [GL0301] TG(16:3(7Z,10Z,13Z)_18:2(9Z,12Z)_18:2(9Z,12Z)) [plastoglobuli]
   Genes: ATTaz_0_1G50320 or ATTaz_0_3G35880

33. phytyl ester synthase, EC 2.3.1.-
   [FA0705] CoA 18:2(9Z,12Z) [Linoleoyl-CoA] [chloroplastMembrane] + [GL0201] DG(18:3(9Z,12Z,15Z)/16:2(7Z,10Z)), prokaryotic [chloroplastMembrane] -> CoA [chloroplast] + [GL0301] TG(16:2(7Z,10Z)_18:2(9Z,12Z)_18:3(9Z,12Z,15Z)) [plastoglobuli]
   Genes: ATTaz_0_1G50320 or ATTaz_0_3G35880

34. phytyl ester synthase, EC 2.3.1.-
   [FA0705] CoA 18:2(9Z,12Z) [Linoleoyl-CoA] [chloroplastMembrane] + [GL0201] DG(18:3(9Z,12Z,15Z)/16:3(7Z,10Z,13Z)), prokaryotic [chloroplastMembrane] -> CoA [chloroplast] + [GL0301] TG(16:3(7Z,10Z,13Z)_18:2(9Z,12Z)_18:3(9Z,12Z,15Z)) [plastoglobuli]
   Genes: ATTaz_0_1G50320 or ATTaz_0_3G35880

35. phytyl ester synthase, EC 2.3.1.-
   [FA0706] 16:0-acp [Hexadecanoyl-[acyl-carrier-protein]] [chloroplast] + [GL0201] DG(18:2(9Z,12Z)/16:3(7Z,10Z,13Z)), prokaryotic [chloroplastMembrane] -> holo-[acyl-carrier-protein] [chloroplast] + [GL0301] TG(18:2(9Z,12Z)/16:3(7Z,10Z,13Z)/16:0) [plastoglobuli]
   Genes: ATTaz_0_1G50320 or ATTaz_0_3G35880

36. phytyl ester synthase, EC 2.3.1.-
   [FA0705] CoA 18:2(9Z,12Z) [Linoleoyl-CoA] [chloroplastMembrane] + [GL0201] DG(18:1(9Z)_18:2(9Z,12Z)) [chloroplastMembrane] -> CoA [chloroplast] + [GL0301] TG(18:1(9Z)_18:2(9Z,12Z)_18:2(9Z,12Z)) [plastoglobuli]
   Genes: ATTaz_0_1G50320 or ATTaz_0_3G35880

37. phytyl ester synthase, EC 2.3.1.-
   [FA0705] CoA 18:2(9Z,12Z) [Linoleoyl-CoA] [chloroplastMembrane] + [GL0201] DG(18:2(9Z,12Z)/18:2(9Z,12Z)) [chloroplastMembrane] -> CoA [chloroplast] + [GL0301] TG(18:2(9Z,12Z)/18:2(9Z,12Z)/18:2(9Z,12Z)) [plastoglobuli]
   Genes: ATTaz_0_1G50320 or ATTaz_0_3G35880

38. phytyl ester synthase, EC 2.3.1.-
   [FA0705] CoA 18:2(9Z,12Z) [Linoleoyl-CoA] [chloroplastMembrane] + [GL0201] DG(18:2(9Z,12Z)_18:3(9Z,12Z,15Z)) [chloroplastMembrane] -> CoA [chloroplast] + [GL0301] TG(18:2(9Z,12Z)_18:2(9Z,12Z)_18:3(9Z,12Z,15Z)) [plastoglobuli]
   Genes: ATTaz_0_1G50320 or ATTaz_0_3G35880

39. phytyl ester synthase, EC 2.3.1.-
   [FA0705] CoA 18:2(9Z,12Z) [Linoleoyl-CoA] [chloroplastMembrane] + [GL0201] DG(18:3(9Z,12Z,15Z)/18:3(9Z,12Z,15Z)) [chloroplastMembrane] -> CoA [chloroplast] + [GL0301] TG(18:2(9Z,12Z)_18:3(9Z,12Z,15Z)_18:3(9Z,12Z,15Z)) [plastoglobuli]
   Genes: ATTaz_0_1G50320 or ATTaz_0_3G35880

40. phytyl ester synthase, EC 2.3.1.-
   [FA0705] CoA 18:3(9Z,12Z,15Z) [Linolenoyl-CoA] [chloroplastMembrane] + [GL0201] DG(16:0/16:0) [chloroplastMembrane] -> CoA [chloroplast] + [GL0301] TG(16:0_16:0_18:3(9Z,12Z,15Z)) [plastoglobuli]
   Genes: ATTaz_0_1G50320 or ATTaz_0_3G35880

41. phytyl ester synthase, EC 2.3.1.-
   [FA0705] CoA 18:3(9Z,12Z,15Z) [Linolenoyl-CoA] [chloroplastMembrane] + [GL0201] DG(16:1(7Z)_16:0) [chloroplastMembrane] -> CoA [chloroplast] + [GL0301] TG(16:0_16:1(7Z)_18:3(9Z,12Z,15Z)) [plastoglobuli]
   Genes: ATTaz_0_1G50320 or ATTaz_0_3G35880

42. phytyl ester synthase, EC 2.3.1.-
   [FA0705] CoA 18:3(9Z,12Z,15Z) [Linolenoyl-CoA] [chloroplastMembrane] + [GL0201] DG(16:1(7Z)/16:1(7Z)) [chloroplastMembrane] -> CoA [chloroplast] + [GL0301] TG(16:1(7Z)/16:1(7Z)/18:3(9Z,12Z,15Z)) [plastoglobuli]
   Genes: ATTaz_0_1G50320 or ATTaz_0_3G35880

43. phytyl ester synthase, EC 2.3.1.-
   [FA0705] CoA 18:3(9Z,12Z,15Z) [Linolenoyl-CoA] [chloroplastMembrane] + [GL0201] DG(16:1(7Z)_16:2(7Z,10Z)) [chloroplastMembrane] -> CoA [chloroplast] + [GL0301] TG(16:1(7Z)_16:2(7Z,10Z)_18:3(9Z,12Z,15Z)) [plastoglobuli]
   Genes: ATTaz_0_1G50320 or ATTaz_0_3G35880

44. phytyl ester synthase, EC 2.3.1.-
   [FA0705] CoA 18:3(9Z,12Z,15Z) [Linolenoyl-CoA] [chloroplastMembrane] + [GL0201] DG(16:2(7Z,10Z)/16:2(7Z,10Z)) [chloroplastMembrane] -> CoA [chloroplast] + [GL0301] TG(16:2(7Z,10Z)_16:2(7Z,10Z)_18:3(9Z,12Z,15Z)) [plastoglobuli]
   Genes: ATTaz_0_1G50320 or ATTaz_0_3G35880

45. phytyl ester synthase, EC 2.3.1.-
   [FA0705] CoA 18:3(9Z,12Z,15Z) [Linolenoyl-CoA] [chloroplastMembrane] + [GL0201] DG(16:2(7Z,10Z)/16:3(7Z,10Z,13Z)) [chloroplastMembrane] -> CoA [chloroplast] + [GL0301] TG(16:2(7Z,10Z)_16:3(7Z,10Z,13Z)_18:3(9Z,12Z,15Z)) [plastoglobuli]
   Genes: ATTaz_0_1G50320 or ATTaz_0_3G35880

46. phytyl ester synthase, EC 2.3.1.-
   [FA0706] 16:0-acp [Hexadecanoyl-[acyl-carrier-protein]] [chloroplast] + [GL0201] DG(18:3(9Z,12Z,15Z)/16:2(7Z,10Z)), prokaryotic [chloroplastMembrane] -> holo-[acyl-carrier-protein] [chloroplast] + [GL0301] TG(16:0_16:2(7Z,10Z)_18:3(9Z,12Z,15Z)) [plastoglobuli]
   Genes: ATTaz_0_1G50320 or ATTaz_0_3G35880

47. phytyl ester synthase, EC 2.3.1.-
   [FA0705] CoA 18:3(9Z,12Z,15Z) [Linolenoyl-CoA] [chloroplastMembrane] + [GL0201] DG(18:1(9Z)/16:0), prokaryotic [chloroplastMembrane] -> CoA [chloroplast] + [GL0301] TG(16:0_18:1(9Z)_18:3(9Z,12Z,15Z)) [plastoglobuli]
   Genes: ATTaz_0_1G50320 or ATTaz_0_3G35880

48. phytyl ester synthase, EC 2.3.1.-
   [FA0705] CoA 18:3(9Z,12Z,15Z) [Linolenoyl-CoA] [chloroplastMembrane] + [GL0201] DG(18:1(9Z)/16:1(7Z)), prokaryotic [chloroplastMembrane] -> CoA [chloroplast] + [GL0301] TG(18:1(9Z)/16:1(7Z)/18:3(9Z,12Z,15Z)) [plastoglobuli]
   Genes: ATTaz_0_1G50320 or ATTaz_0_3G35880

49. phytyl ester synthase, EC 2.3.1.-
   [FA0705] CoA 18:3(9Z,12Z,15Z) [Linolenoyl-CoA] [chloroplastMembrane] + [GL0201] DG(16:0/18:3(9Z,12Z,15Z)), eukaryotic [chloroplastMembrane] -> CoA [chloroplast] + [GL0301] TG(16:0_18:3(9Z,12Z,15Z)_18:3(9Z,12Z,15Z)) [plastoglobuli]
   Genes: ATTaz_0_1G50320 or ATTaz_0_3G35880

50. phytyl ester synthase, EC 2.3.1.-
   [FA0705] CoA 18:3(9Z,12Z,15Z) [Linolenoyl-CoA] [chloroplastMembrane] + [GL0201] DG(18:1(9Z)/16:2(7Z,10Z)), prokaryotic [chloroplastMembrane] -> CoA [chloroplast] + [GL0301] TG(16:2(7Z,10Z)_18:1(9Z)_18:3(9Z,12Z,15Z)) [plastoglobuli]
   Genes: ATTaz_0_1G50320 or ATTaz_0_3G35880

51. phytyl ester synthase, EC 2.3.1.-
   [FA0705] CoA 18:3(9Z,12Z,15Z) [Linolenoyl-CoA] [chloroplastMembrane] + [GL0201] DG(18:2(9Z,12Z)/16:1(7Z)), prokaryotic [chloroplastMembrane] -> CoA [chloroplast] + [GL0301] TG(16:1(7Z)_18:2(9Z,12Z)_18:3(9Z,12Z,15Z)) [plastoglobuli]
   Genes: ATTaz_0_1G50320 or ATTaz_0_3G35880

52. phytyl ester synthase, EC 2.3.1.-
   [FA0705] CoA 18:3(9Z,12Z,15Z) [Linolenoyl-CoA] [chloroplastMembrane] + [GL0201] DG(18:2(9Z,12Z)/16:2(7Z,10Z)), prokaryotic [chloroplastMembrane] -> CoA [chloroplast] + [GL0301] TG(16:2(7Z,10Z)_18:2(9Z,12Z)_18:3(9Z,12Z,15Z)) [plastoglobuli]
   Genes: ATTaz_0_1G50320 or ATTaz_0_3G35880

53. phytyl ester synthase, EC 2.3.1.-
   [FA0705] CoA 18:3(9Z,12Z,15Z) [Linolenoyl-CoA] [chloroplastMembrane] + [GL0201] DG(18:2(9Z,12Z)/16:3(7Z,10Z,13Z)), prokaryotic [chloroplastMembrane] -> CoA [chloroplast] + [GL0301] TG(16:3(7Z,10Z,13Z)_18:2(9Z,12Z)_18:3(9Z,12Z,15Z)) [plastoglobuli]
   Genes: ATTaz_0_1G50320 or ATTaz_0_3G35880

54. phytyl ester synthase, EC 2.3.1.-
   [FA0705] CoA 18:3(9Z,12Z,15Z) [Linolenoyl-CoA] [chloroplastMembrane] + [GL0201] DG(18:3(9Z,12Z,15Z)/16:2(7Z,10Z)), prokaryotic [chloroplastMembrane] -> CoA [chloroplast] + [GL0301] TG(16:2(7Z,10Z)_18:3(9Z,12Z,15Z)_18:3(9Z,12Z,15Z)) [plastoglobuli]
   Genes: ATTaz_0_1G50320 or ATTaz_0_3G35880

55. phytyl ester synthase, EC 2.3.1.-
   [FA0705] CoA 18:3(9Z,12Z,15Z) [Linolenoyl-CoA] [chloroplastMembrane] + [GL0201] DG(18:3(9Z,12Z,15Z)/16:3(7Z,10Z,13Z)), prokaryotic [chloroplastMembrane] -> CoA [chloroplast] + [GL0301] TG(16:3(7Z,10Z,13Z)_18:3(9Z,12Z,15Z)_18:3(9Z,12Z,15Z)) [plastoglobuli]
   Genes: ATTaz_0_1G50320 or ATTaz_0_3G35880

56. phytyl ester synthase, EC 2.3.1.-
   [FA0705] CoA 18:3(9Z,12Z,15Z) [Linolenoyl-CoA] [chloroplastMembrane] + [GL0201] DG(18:1(9Z)_18:2(9Z,12Z)) [chloroplastMembrane] -> CoA [chloroplast] + [GL0301] TG(18:1(9Z)_18:2(9Z,12Z)_18:3(9Z,12Z,15Z)) [plastoglobuli]
   Genes: ATTaz_0_1G50320 or ATTaz_0_3G35880

57. phytyl ester synthase, EC 2.3.1.-
   [FA0706] 16:0-acp [Hexadecanoyl-[acyl-carrier-protein]] [chloroplast] + [GL0201] DG(18:3(9Z,12Z,15Z)/16:3(7Z,10Z,13Z)), prokaryotic [chloroplastMembrane] -> holo-[acyl-carrier-protein] [chloroplast] + [GL0301] TG(16:0_16:3(7Z,10Z,13Z)_18:3(9Z,12Z,15Z)) [plastoglobuli]
   Genes: ATTaz_0_1G50320 or ATTaz_0_3G35880

58. phytyl ester synthase, EC 2.3.1.-
   [FA0705] CoA 18:3(9Z,12Z,15Z) [Linolenoyl-CoA] [chloroplastMembrane] + [GL0201] DG(18:2(9Z,12Z)/18:2(9Z,12Z)) [chloroplastMembrane] -> CoA [chloroplast] + [GL0301] TG(18:2(9Z,12Z)_18:2(9Z,12Z)_18:3(9Z,12Z,15Z)) [plastoglobuli]
   Genes: ATTaz_0_1G50320 or ATTaz_0_3G35880

59. phytyl ester synthase, EC 2.3.1.-
   [FA0705] CoA 18:3(9Z,12Z,15Z) [Linolenoyl-CoA] [chloroplastMembrane] + [GL0201] DG(18:2(9Z,12Z)_18:3(9Z,12Z,15Z)) [chloroplastMembrane] -> CoA [chloroplast] + [GL0301] TG(18:2(9Z,12Z)_18:3(9Z,12Z,15Z)_18:3(9Z,12Z,15Z)) [plastoglobuli]
   Genes: ATTaz_0_1G50320 or ATTaz_0_3G35880

60. phytyl ester synthase, EC 2.3.1.-
   [FA0705] CoA 18:3(9Z,12Z,15Z) [Linolenoyl-CoA] [chloroplastMembrane] + [GL0201] DG(18:3(9Z,12Z,15Z)/18:3(9Z,12Z,15Z)) [chloroplastMembrane] -> CoA [chloroplast] + [GL0301] TG(18:3(9Z,12Z,15Z)/18:3(9Z,12Z,15Z)/18:3(9Z,12Z,15Z)) [plastoglobuli]
   Genes: ATTaz_0_1G50320 or ATTaz_0_3G35880

61. phytyl ester synthase, EC 2.3.1.-
   [FA0706] 16:0-acp [Hexadecanoyl-[acyl-carrier-protein]] [chloroplast] + [GL0201] DG(18:1(9Z)_18:2(9Z,12Z)) [chloroplastMembrane] -> holo-[acyl-carrier-protein] [chloroplast] + [GL0301] TG(16:0_18:1(9Z)_18:2(9Z,12Z)) [plastoglobuli]
   Genes: ATTaz_0_1G50320 or ATTaz_0_3G35880

62. phytyl ester synthase, EC 2.3.1.-
   [FA0706] 16:0-acp [Hexadecanoyl-[acyl-carrier-protein]] [chloroplast] + [GL0201] DG(18:2(9Z,12Z)/18:2(9Z,12Z)) [chloroplastMembrane] -> holo-[acyl-carrier-protein] [chloroplast] + [GL0301] TG(18:2(9Z,12Z)/18:2(9Z,12Z)/16:0) [plastoglobuli]
   Genes: ATTaz_0_1G50320 or ATTaz_0_3G35880

63. phytyl ester synthase, EC 2.3.1.-
   [FA0706] 16:0-acp [Hexadecanoyl-[acyl-carrier-protein]] [chloroplast] + [GL0201] DG(18:2(9Z,12Z)_18:3(9Z,12Z,15Z)) [chloroplastMembrane] -> holo-[acyl-carrier-protein] [chloroplast] + [GL0301] TG(16:0_18:2(9Z,12Z)_18:3(9Z,12Z,15Z)) [plastoglobuli]
   Genes: ATTaz_0_1G50320 or ATTaz_0_3G35880

64. phytyl ester synthase, EC 2.3.1.-
   [FA0706] 16:0-acp [Hexadecanoyl-[acyl-carrier-protein]] [chloroplast] + [GL0201] DG(18:3(9Z,12Z,15Z)/18:3(9Z,12Z,15Z)) [chloroplastMembrane] -> holo-[acyl-carrier-protein] [chloroplast] + [GL0301] TG(16:0_18:3(9Z,12Z,15Z)_18:3(9Z,12Z,15Z)) [plastoglobuli]
   Genes: ATTaz_0_1G50320 or ATTaz_0_3G35880

65. phytyl ester synthase, EC 2.3.1.-
   [FA0706] 16:0-acp [Hexadecanoyl-[acyl-carrier-protein]] [chloroplast] + [GL0201] DG(16:1(7Z)_16:0) [chloroplastMembrane] -> holo-[acyl-carrier-protein] [chloroplast] + [GL0301] TG(16:0_16:0_16:1(7Z)) [plastoglobuli]
   Genes: ATTaz_0_1G50320 or ATTaz_0_3G35880

66. phytyl ester synthase, EC 2.3.1.-
   [FA0705] CoA 16:1(7Z) [cis-hexadec-7-enoyl-CoA] [chloroplastMembrane] + [GL0201] DG(16:0/16:0) [chloroplastMembrane] -> CoA [chloroplast] + [GL0301] TG(16:0_16:0_16:1(7Z)) [plastoglobuli]
   Genes: ATTaz_0_1G50320 or ATTaz_0_3G35880

67. phytyl ester synthase, EC 2.3.1.-
   [FA0705] CoA 16:1(7Z) [cis-hexadec-7-enoyl-CoA] [chloroplastMembrane] + [GL0201] DG(16:1(7Z)_16:0) [chloroplastMembrane] -> CoA [chloroplast] + [GL0301] TG(16:0_16:1(7Z)_16:1(7Z)) [plastoglobuli]
   Genes: ATTaz_0_1G50320 or ATTaz_0_3G35880

68. phytyl ester synthase, EC 2.3.1.-
   [FA0705] CoA 16:1(7Z) [cis-hexadec-7-enoyl-CoA] [chloroplastMembrane] + [GL0201] DG(16:1(7Z)/16:1(7Z)) [chloroplastMembrane] -> CoA [chloroplast] + [GL0301] TG(16:1(7Z)/16:1(7Z)/16:1(7Z)) [plastoglobuli]
   Genes: ATTaz_0_1G50320 or ATTaz_0_3G35880

69. phytyl ester synthase, EC 2.3.1.-
   [FA0705] CoA 16:1(7Z) [cis-hexadec-7-enoyl-CoA] [chloroplastMembrane] + [GL0201] DG(16:1(7Z)_16:2(7Z,10Z)) [chloroplastMembrane] -> CoA [chloroplast] + [GL0301] TG(16:1(7Z)_16:1(7Z)_16:2(7Z,10Z)) [plastoglobuli]
   Genes: ATTaz_0_1G50320 or ATTaz_0_3G35880

70. phytyl ester synthase, EC 2.3.1.-
   [FA0705] CoA 16:1(7Z) [cis-hexadec-7-enoyl-CoA] [chloroplastMembrane] + [GL0201] DG(16:2(7Z,10Z)/16:2(7Z,10Z)) [chloroplastMembrane] -> CoA [chloroplast] + [GL0301] TG(16:1(7Z)_16:2(7Z,10Z)_16:2(7Z,10Z)) [plastoglobuli]
   Genes: ATTaz_0_1G50320 or ATTaz_0_3G35880

71. phytyl ester synthase, EC 2.3.1.-
   [FA0705] CoA 16:1(7Z) [cis-hexadec-7-enoyl-CoA] [chloroplastMembrane] + [GL0201] DG(16:2(7Z,10Z)/16:3(7Z,10Z,13Z)) [chloroplastMembrane] -> CoA [chloroplast] + [GL0301] TG(16:1(7Z)_16:2(7Z,10Z)_16:3(7Z,10Z,13Z)) [plastoglobuli]
   Genes: ATTaz_0_1G50320 or ATTaz_0_3G35880

72. phytyl ester synthase, EC 2.3.1.-
   [FA0705] CoA 16:1(7Z) [cis-hexadec-7-enoyl-CoA] [chloroplastMembrane] + [GL0201] DG(18:1(9Z)/16:0), prokaryotic [chloroplastMembrane] -> CoA [chloroplast] + [GL0301] TG(16:0_16:1(7Z)_18:1(9Z)) [plastoglobuli]
   Genes: ATTaz_0_1G50320 or ATTaz_0_3G35880

73. phytyl ester synthase, EC 2.3.1.-
   [FA0705] CoA 16:1(7Z) [cis-hexadec-7-enoyl-CoA] [chloroplastMembrane] + [GL0201] DG(18:1(9Z)/16:1(7Z)), prokaryotic [chloroplastMembrane] -> CoA [chloroplast] + [GL0301] TG(16:1(7Z)_16:1(7Z)_18:1(9Z)) [plastoglobuli]
   Genes: ATTaz_0_1G50320 or ATTaz_0_3G35880

74. phytyl ester synthase, EC 2.3.1.-
   [FA0705] CoA 16:1(7Z) [cis-hexadec-7-enoyl-CoA] [chloroplastMembrane] + [GL0201] DG(16:0/18:3(9Z,12Z,15Z)), eukaryotic [chloroplastMembrane] -> CoA [chloroplast] + [GL0301] TG(16:0_16:1(7Z)_18:3(9Z,12Z,15Z)) [plastoglobuli]
   Genes: ATTaz_0_1G50320 or ATTaz_0_3G35880

75. phytyl ester synthase, EC 2.3.1.-
   [FA0705] CoA 16:1(7Z) [cis-hexadec-7-enoyl-CoA] [chloroplastMembrane] + [GL0201] DG(18:1(9Z)/16:2(7Z,10Z)), prokaryotic [chloroplastMembrane] -> CoA [chloroplast] + [GL0301] TG(16:1(7Z)_16:2(7Z,10Z)_18:1(9Z)) [plastoglobuli]
   Genes: ATTaz_0_1G50320 or ATTaz_0_3G35880

76. phytyl ester synthase, EC 2.3.1.-
   [FA0706] 16:0-acp [Hexadecanoyl-[acyl-carrier-protein]] [chloroplast] + [GL0201] DG(16:1(7Z)/16:1(7Z)) [chloroplastMembrane] -> holo-[acyl-carrier-protein] [chloroplast] + [GL0301] TG(16:0_16:1(7Z)_16:1(7Z)) [plastoglobuli]
   Genes: ATTaz_0_1G50320 or ATTaz_0_3G35880

77. phytyl ester synthase, EC 2.3.1.-
   [FA0705] CoA 16:1(7Z) [cis-hexadec-7-enoyl-CoA] [chloroplastMembrane] + [GL0201] DG(18:2(9Z,12Z)/16:1(7Z)), prokaryotic [chloroplastMembrane] -> CoA [chloroplast] + [GL0301] TG(16:1(7Z)_16:1(7Z)_18:2(9Z,12Z)) [plastoglobuli]
   Genes: ATTaz_0_1G50320 or ATTaz_0_3G35880

Subsystem: lipid remodeling, cold stress